Core_model_1_0_0_alpha (Subasree514/Flux_Simulations): L-valine Biosynthesis
Organism: an organism or community that the file does not name
5 reactions.

1. ACETOLACTSYN-RXN:Acetolactate synthase, EC 2.2.1.6
   H+ + 2 Pyruvate -> 2-ACETO-LACTATE + CARBON-DIOXIDE  (plastid)

2. ACETOLACTREDUCTOISOM-RXN:Ketol-acid reductoisomerase, EC 1.1.1.86
   2-ACETO-LACTATE + NADPH + H+ -> DIOH_ISOVALERATE + NADP  (plastid)

3. DIHYDROXYISOVALDEHYDRAT-RXN:Dihydroxy-acid dehydratase, EC 4.2.1.9
   DIOH_ISOVALERATE -> 2-KETO-ISOVALERATE + H2O  (plastid)

4. BRANCHED-CHAINAMINOTRANSFERVAL-RXN:Branched-chain amino acid aminotransferase, EC 2.6.1.42
   2-KETOGLUTARATE + L-Valine <-> 2-KETO-ISOVALERATE + L-Glutamate  (plastid)

5. BRANCHED-CHAINAMINOTRANSFERVAL-RXN:Branched-chain amino acid aminotransferase, EC 2.6.1.42
   2-KETOGLUTARATE + L-Valine <-> 2-KETO-ISOVALERATE + L-Glutamate  (mitochondrion)